Sphingolipid metabolism in Lactiplantibacillus plantarum
Subsystem of Lactobacillus plantarum strain UC8491 (Tjmoutinho/Lactobacillus), a genome-scale metabolic model of Lactiplantibacillus plantarum. It holds 4 reactions and 4 genes.
The model file names no subsystems; reactions are grouped by the subsystem or pathway that their identifiers have in BiGG, VMH, KEGG or MetaCyc, so a group may be only a fragment of its pathway.

reaction | equation | compartment | EC | gene rule | PMID
beta-D-Galactosyl-1,4-beta-D-glucosylceramide galactohydrolase | H2O + LacCer <-> Galactose + Glucocerebroside | cytosol | 3.2.1.23 | 1590_._262_._peg_._2854 or 1590_._262_._peg_._2855 | -
beta-D-Galactosyl-1,4-beta-D-glucosylceramide galactohydrolase | H2O + LacCer <-> beta D-Galactose + Glucocerebroside | cytosol | 3.2.1.23 | 1590_._262_._peg_._2854 or 1590_._262_._peg_._2855 | -
Sphingomyelin cholinephosphohydrolase | H2O + Sphingomyelin <-> H+ + Ceramide + Phosphocholine | cytosol | 3.1.4.12 | 1590_._262_._peg_._2796 | -
CDPcholine:sphingosine cholinephosphotransferase | CDPcholine + Sphingoid <-> CMP + H+ + Sphingosyl-phosphocholine | cytosol | 2.7.8.10 | 1590_._262_._peg_._1224 | -